Ether lipid metabolism - Campylobacter lari subsp. concheus LMG 11760
KEGG pathway cll00565
Organism: Campylobacter lari subsp. concheus LMG 11760 (Prokaryotes > Bacteria > Campylobacterota > Campylobacter)
Projected from a reference pathway through KEGG orthologs, so not all of it need apply to this organism.
Only part of this genome's gene assignments is listed here.
Class: Metabolism > Lipid metabolism

Reactions:
* O-1-Alk-1-enyl-2-acyl-sn-glycero-3-phosphoethanolamine => 1-(1-Alkenyl)-sn-glycero-3-phosphoethanolamine. O-1-Alk-1-enyl-2-acyl-sn-glycero-3-phosphoethanolamine + H2O <=> 1-(1-Alkenyl)-sn-glycero-3-phosphoethanolamine + Carboxylate (R07379, EC 3.1.1.4). Catalysed by phospholipase A1/A2: pldA (CONCH_1484).
* 1-Radyl-2-acyl-sn-glycero-3-phosphocholine => 1-Organyl-2-lyso-sn-glycero-3-phosphocholine. 1-Radyl-2-acyl-sn-glycero-3-phosphocholine + H2O <=> 1-Organyl-2-lyso-sn-glycero-3-phosphocholine + Carboxylate (R07387, EC 3.1.1.4). Catalysed by phospholipase A1/A2: pldA.
